Lactobacillus hokkaidonensis JCM 18461 (Tjmoutinho/Lactobacillus): Pyruvate metabolism
Organism: Paucilactobacillus hokkaidonensis JCM 18461
8 reactions and 15 genes.
The model file names no subsystems; reactions are grouped by the subsystem or pathway that their identifiers have in BiGG, VMH, KEGG or MetaCyc, so a group may be only a fragment of its pathway.

1. (R)-Lactate:ferricytochrome-c 2-oxidoreductase (rxn00146_c), EC 1.1.2.4
   2 Cytochrome c3+ + D-Lactate ⇌ Pyruvate + 2 H+ + 2 Cytochrome c2+  (cytosol)
   Genes: 1291742_._4_._peg_._1102 or 1291742_._4_._peg_._162

2. Pyruvate:oxygen 2-oxidoreductase (phosphorylating) (rxn00152_c), EC 1.2.3.3
   O2 + Phosphate + Pyruvate + H+ → CO2 + H2O2 + Acetylphosphate  (cytosol)
   Genes: 1291742_._4_._peg_._2862 or 1291742_._4_._peg_._2863 or 1291742_._4_._peg_._2864

3. (R)-Lactate:NAD+ oxidoreductase (rxn00500_c), EC 1.1.1.28
   NAD + D-Lactate ⇌ NADH + Pyruvate + H+  (cytosol)
   Genes: (1291742_._4_._peg_._1102 or 1291742_._4_._peg_._162) or (1291742_._4_._peg_._1102 or 1291742_._4_._peg_._162)

4. (S)-Lactate:ferricytochrome-c 2-oxidoreductase (rxn00145_c), EC 1.1.2.3
   2 Cytochrome c3+ + L-Lactate ⇌ Pyruvate + 2 H+ + 2 Cytochrome c2+  (cytosol)
   Genes: 1291742_._4_._peg_._3021 or 1291742_._4_._peg_._3444 or 1291742_._4_._peg_._804 or 1291742_._4_._peg_._805 or 1291742_._4_._peg_._807

5. oxaloacetate carboxy-lyase (pyruvate-forming) (rxn00162_c), EC 1.1.1.38, 1.1.1.40, 4.1.1.112
   Oxaloacetate + H+ → CO2 + Pyruvate  (cytosol)
   Genes: 1291742_._4_._peg_._1547

6. (S)-lactaldehyde:NAD+ oxidoreductase (rxn01053_c), EC 1.2.1.-, 1.2.1.21, 1.2.1.22
   H2O + NAD + L-Lactaldehyde ⇌ NADH + 2 H+ + L-Lactate  (cytosol)
   Genes: 1291742_._4_._peg_._667

7. (S)-lactate acetaldehyde-lyase (formate-forming) (rxn00542_c), EC 4.1.2.36
   L-Lactate ⇌ Formate + Acetaldehyde  (cytosol)
   Genes: 1291742_._4_._peg_._151

8. (S)-malate:NAD+ oxidoreductase (decarboxylating) (rxn00159_c), EC 1.1.1.38, 1.1.1.39
   NAD + L-Malate → NADH + CO2 + Pyruvate  (cytosol)
   Genes: 1291742_._4_._peg_._2139 or 1291742_._4_._peg_._2140

Genes: 1291742_._4_._peg_._2862, 1291742_._4_._peg_._2863, 1291742_._4_._peg_._2864, 1291742_._4_._peg_._1102, 1291742_._4_._peg_._162, 1291742_._4_._peg_._1547, 1291742_._4_._peg_._3021, 1291742_._4_._peg_._3444, 1291742_._4_._peg_._804, 1291742_._4_._peg_._805, 1291742_._4_._peg_._807, 1291742_._4_._peg_._667, 1291742_._4_._peg_._2139, 1291742_._4_._peg_._2140, 1291742_._4_._peg_._151